AGORA2 Staphylococcus lugdunensis VCU139: Exchange/demand reaction
Organism: Staphylococcus lugdunensis VCU139
161 reactions and 116 genes.

- ATP + H2O → ADP + H+ + phosphate in the cytosol. Demand for ATP, Cytosolic, no gene assigned. MetaNetX MNXR892.
- → DNA replication in the cytosol. DNA replication, encoded by unknown gene and SEVCU139_RS01900 and (gyrB or SEVCU139_RS01880) and unknown gene and SEVCU139_RS00630 and unknown gene and SEVCU139_RS04660 and (SEVCU139_RS01875 or gyrA) and SEVCU139_RS02545 and unknown gene and SEVCU139_RS03155 and SEVCU139_RS12080 and SEVCU139_RS01895 and SEVCU139_RS04580 and SEVCU139_RS00625 and SEVCU139_RS04575 and (SEVCU139_RS02370 or SEVCU139_RS02160 or AL499_RS11130 or ssb) and SEVCU139_RS08230 and (SEVCU139_RS06880 or SEVCU139_RS07665) and SEVCU139_RS11415 and SEVCU139_RS00210 and unknown gene and SEVCU139_RS08225.
- → Protein biosynthesis in the cytosol. Protein biosynthesis, encoded by SEVCU139_RS02155 and SEVCU139_RS00375 and SEVCU139_RS03585 and SEVCU139_RS02600 and (SEVCU139_RS01560 or SEVCU139_RS00785) and SEVCU139_RS12100 and SEVCU139_RS10730 and SEVCU139_RS03625 and SEVCU139_RS07390 and SEVCU139_RS11355 and SEVCU139_RS08195 and SEVCU139_RS12105 and SEVCU139_RS04840 and SEVCU139_RS03515 and (tilS or SEVCU139_RS00335) and SEVCU139_RS03605 and SEVCU139_RS02610 and SEVCU139_RS03550 and SEVCU139_RS08205 and SEVCU139_RS03560 and SEVCU139_RS00425 and (fmt or SEVCU139_RS11405) and SEVCU139_RS03595 and SEVCU139_RS00115 and SEVCU139_RS03635 and unknown gene and SEVCU139_RS10780 and SEVCU139_RS00035 and SEVCU139_RS01905 and SEVCU139_RS07585 and (SEVCU139_RS01225 or SEVCU139_RS12085) and SEVCU139_RS11835 and SEVCU139_RS11690 and unknown gene and SEVCU139_RS00240 and unknown gene and SEVCU139_RS03510 and SEVCU139_RS11680 and SEVCU139_RS10790 and SEVCU139_RS03630 and SEVCU139_RS03540 and SEVCU139_RS03555 and SEVCU139_RS01835 and SEVCU139_RS03570 and SEVCU139_RS09705 and SEVCU139_RS10735 and SEVCU139_RS11505 and SEVCU139_RS03590 and SEVCU139_RS01865 and SEVCU139_RS03535 and SEVCU139_RS10740 and SEVCU139_RS03470 and SEVCU139_RS02165 and SEVCU139_RS03575 and SEVCU139_RS03615 and SEVCU139_RS11370 and (SEVCU139_RS01555 or SEVCU139_RS03565) and SEVCU139_RS08200 and SEVCU139_RS03505 and SEVCU139_RS03610 and SEVCU139_RS10395 and SEVCU139_RS10705 and SEVCU139_RS07535 and SEVCU139_RS03620 and SEVCU139_RS10700 and SEVCU139_RS07965 and SEVCU139_RS03545 and SEVCU139_RS03215 and SEVCU139_RS03600 and SEVCU139_RS03580 and SEVCU139_RS03465 and SEVCU139_RS03220 and unknown genes and SEVCU139_RS09565 and SEVCU139_RS03495 and SEVCU139_RS11675.
- → RNA transcription in the cytosol. RNA transcription, encoded by (rpoD or SEVCU139_RS00730) and SEVCU139_RS10720 and SEVCU139_RS10715 and (WP_002492054.1 or SEVCU139_RS01910) and SEVCU139_RS03500 and SEVCU139_RS00150 and unknown genes and SEVCU139_RS04730 and SEVCU139_RS01810 and (SEVCU139_RS02550 or AL499_RS05775 or WP_002459316.1) and SEVCU139_RS11360 and SEVCU139_RS01805.
Boundary reactions, cytosol, leaves the system: 4-Hydroxy-benzyl alcohol; 5-deoxyribose; Hydroquinone; Biotin; teichuronic acid (GlcA + GalNac, 45 repeating unit).
Boundary reactions, cytosol, both ways: 4,5-dihydroxy-2,3-pentanedione; Produced biomass; Peptidoglycan polymer (n-1 subunits).
Boundary reactions, extracellular space, both ways: 1,2-Diacyl-sn-glycerol (dioctadecanoyl, n-C18:0); meso-2,6-Diaminoheptanedioate; 5-Aminosalicylic Acid (Mesalamine); 7-Aminoclonazepam; chenodeoxycholate; Acetate; N-Acetyl-5-Aminosalicylic Acid; N-acetyl-D-glucosamine; N-Acetylisoniazid; (R)-Acetoin; Adenosine; D-alanine; L-alanine; L-alanyl-L-aspartate; L-alanyl-L-glutamine; L-alanyl-L-glutamate; L-alanylglycine; L-alanyl-L-histidine; L-alanyl-L-leucine; L-alanyl-L-threonine; 7-Amino Nitrozepam; L-arabinose; Arbutin; Arsenobetaine; L-asparagine; arsenite; arsenate; L-aspartate; Biotin; benzoate; Benzamide; calcium(2+); Cadmium; L-cysteinylglycine; Chloramphenicol; Choline; Cholate; Choline sulfate; Citrate; Chloride; Carbon dioxide; Co2+; L-Carnitine; crotonobetaine; Cu2+; Cytidine; Clonazepam; 2-deoxyadenosine; deoxycholic acid; Deoxycytidine; Gemcitabine; 2,2-Difluorodeoxyuridine; glycochenodeoxycholate; Deoxyguanosine; Diacetyl; Deoxyinosine; Deoxyuridine; Fe2+; Fe3+; Ferrichrome; Formate; D-Fructose; galactitol; D-Glucosamine; gamma-butyrobetaine; glycocholate; D-glucose; D-gluconate; L-glutamine; L-glutamate; Glycine; Glycyl-L-asparagine; Glycyl-L-aspartate; glycine betaine; Glycerol; Glycerol 3-phosphate; Gly-Cys; Glycyl-L-glutamine; Glycyl-L-glutamate; Glycylleucine; Glycyl-L-methionine; Glycylphenylalanine; Glycylproline; Glycyl-L-tyrosine; proton; Water; Hg2+; L-histidine; L-isoleucine; Inosine; Isoniazid; potassium; D-lactate; L-lactate; Lactose; L-leucine; L-lysine; Maltose; D-Mannose; D-Methionine; L-methionine; L-methionyl-L-alanine; L-methionine-R-sulfoxide; L-Methionine Sulfoxide; magnesium; Mn2+; D-Mannitol; Sodium; Nicotinate; Nitrosochloramphenicol; Ammonium; Nitrazepam, Benzalin, Neozepam; O2; Ornithine; oxalate(2-); Lead; L-phenylalanine; Protoheme; hydrogenphosphate; Diphosphate; L-proline; Putrescine; R406; R788 (Fostamatinib); Riboflavin; Salicin; D-glucitol; D-serine; L-serine; Siroheme; sulfate; Spermidine; Succinate; Sucrose; Taurine; taurocholate; taurochenodeoxycholate; Taurodeoxycholic acid; Thiamin; L-threonine; Thymidine; Trehalose; L-tyrosine; uracil; Urea; Uridine; L-valine; Xanthine; Zinc.